Pathway: Biosynthesis of amino acids - Flagellatimonas centrodinii
KEGG pathway fce01230
Organism: Flagellatimonas centrodinii (Prokaryotes > Bacteria > other Gammaproteobacteria > Flagellatimonas)
The steps and any description are KEGG's general ones. This genome's genes are matched to them by orthology.
Class: Pathway map

Valine/isoleucine biosynthesis, pyruvate => valine / 2-oxobutanoate => isoleucine (module M00019, complete in this genome)
1) Pyruvate => (S)-2-Acetolactate. (S)-2-Acetolactate + CO2 <=> 2 Pyruvate (R00226, EC 2.2.1.6). Catalysed by acetolactate synthase I/II/III large subunit: ilvB (JN531_013400); acetolactate synthase I/III small subunit: ilvN (JN531_013420).
2) (S)-2-Acetolactate <=> 3-Hydroxy-3-methyl-2-oxobutanoic acid (R05071, EC 1.1.1.86). Catalysed by ketol-acid reductoisomerase: ilvC (JN531_013425).
3) 3-Hydroxy-3-methyl-2-oxobutanoic acid => (R)-2,3-Dihydroxy-3-methylbutanoate. (R)-2,3-Dihydroxy-3-methylbutanoate + NADP+ <=> 3-Hydroxy-3-methyl-2-oxobutanoic acid + NADPH + H+ (R04440, EC 1.1.1.86). Catalysed by ketol-acid reductoisomerase: ilvC.
  Alternative to steps 2-3: (S)-2-Acetolactate => (R)-2,3-Dihydroxy-3-methylbutanoate. (R)-2,3-Dihydroxy-3-methylbutanoate + NADP+ <=> (S)-2-Acetolactate + NADPH + H+ (R04439, EC 1.1.1.86). Catalysed by ketol-acid reductoisomerase: ilvC.
4) (R)-2,3-Dihydroxy-3-methylbutanoate => 3-Methyl-2-oxobutanoic acid. (R)-2,3-Dihydroxy-3-methylbutanoate <=> 3-Methyl-2-oxobutanoic acid + H2O (R04441, EC 4.2.1.9). Catalysed by dihydroxy-acid dehydratase: ilvD (JN531_000600).
5) 3-Methyl-2-oxobutanoic acid <=> L-Valine. L-Valine + 2-Oxoglutarate <=> 3-Methyl-2-oxobutanoic acid + L-Glutamate (R01214, EC 2.6.1.42). Catalysed by branched-chain amino acid aminotransferase: JN531_004270, JN531_015800.
6) New starting compound: 2-Oxobutanoate => (S)-2-Aceto-2-hydroxybutanoate. Pyruvate + 2-Oxobutanoate <=> (S)-2-Aceto-2-hydroxybutanoate + CO2 (R08648, EC 2.2.1.6). Catalysed by acetolactate synthase I/II/III large subunit: ilvB; acetolactate synthase I/III small subunit: ilvN.
7) (S)-2-Aceto-2-hydroxybutanoate <=> (R)-3-Hydroxy-3-methyl-2-oxopentanoate (R05069, EC 1.1.1.86). Catalysed by ketol-acid reductoisomerase: ilvC.
8) (R)-3-Hydroxy-3-methyl-2-oxopentanoate => (R)-2,3-Dihydroxy-3-methylpentanoate. (R)-2,3-Dihydroxy-3-methylpentanoate + NADP+ <=> (R)-3-Hydroxy-3-methyl-2-oxopentanoate + NADPH + H+ (R05068, EC 1.1.1.86). Catalysed by ketol-acid reductoisomerase: ilvC.
9) (R)-2,3-Dihydroxy-3-methylpentanoate => (S)-3-Methyl-2-oxopentanoic acid. (R)-2,3-Dihydroxy-3-methylpentanoate <=> (S)-3-Methyl-2-oxopentanoic acid + H2O (R05070, EC 4.2.1.9). Catalysed by dihydroxy-acid dehydratase: ilvD.
10) (S)-3-Methyl-2-oxopentanoic acid <=> L-Isoleucine. L-Isoleucine + 2-Oxoglutarate <=> (S)-3-Methyl-2-oxopentanoic acid + L-Glutamate (R02199, EC 2.6.1.42). Catalysed by branched-chain amino acid aminotransferase: JN531_004270, JN531_015800.

Histidine biosynthesis, PRPP => histidine (module M00026, complete in this genome)
1) 5-Phospho-alpha-D-ribose 1-diphosphate => 1-(5-Phospho-D-ribosyl)-ATP. 1-(5-Phospho-D-ribosyl)-ATP + Diphosphate <=> ATP + 5-Phospho-alpha-D-ribose 1-diphosphate (R01071, EC 2.4.2.17). Catalysed by ATP phosphoribosyltransferase: hisG (JN531_003145); ATP phosphoribosyltransferase regulatory subunit: JN531_011600.
2) 1-(5-Phospho-D-ribosyl)-ATP => Phosphoribosyl-AMP. 1-(5-Phospho-D-ribosyl)-ATP + H2O <=> Phosphoribosyl-AMP + Diphosphate (R04035, EC 3.6.1.31). Catalysed by phosphoribosyl-ATP pyrophosphohydrolase: JN531_006330.
3) Phosphoribosyl-AMP => 5-(5-Phospho-D-ribosylaminoformimino)-1-(5-phosphoribosyl)-imidazole-4-carboxamide. Phosphoribosyl-AMP + H2O <=> 5-(5-Phospho-D-ribosylaminoformimino)-1-(5-phosphoribosyl)-imidazole-4-carboxamide (R04037, EC 3.5.4.19). Catalysed by phosphoribosyl-AMP cyclohydrolase: hisI (JN531_001845).
4) 5-(5-Phospho-D-ribosylaminoformimino)-1-(5-phosphoribosyl)-imidazole-4-carboxamide <=> N-(5'-Phospho-D-1'-ribulosylformimino)-5-amino-1-(5''-phospho-D-ribosyl)-4-imidazolecarboxamide (R04640, EC 5.3.1.16). Catalysed by phosphoribosylformimino-5-aminoimidazole carboxamide ribotide isomerase: hisA (JN531_006320).
5) N-(5'-Phospho-D-1'-ribulosylformimino)-5-amino-1-(5''-phospho-D-ribosyl)-4-imidazolecarboxamide => D-erythro-1-(Imidazol-4-yl)glycerol 3-phosphate. N-(5'-Phospho-D-1'-ribulosylformimino)-5-amino-1-(5''-phospho-D-ribosyl)-4-imidazolecarboxamide + L-Glutamine <=> D-erythro-1-(Imidazol-4-yl)glycerol 3-phosphate + 1-(5'-Phosphoribosyl)-5-amino-4-imidazolecarboxamide + L-Glutamate (R04558, EC 4.3.2.10). Catalysed by imidazole glycerol-phosphate synthase subunit HisF: hisF (JN531_006325); imidazole glycerol-phosphate synthase subunit HisH: hisH (JN531_006315).
6) D-erythro-1-(Imidazol-4-yl)glycerol 3-phosphate => 3-(Imidazol-4-yl)-2-oxopropyl phosphate. D-erythro-1-(Imidazol-4-yl)glycerol 3-phosphate <=> 3-(Imidazol-4-yl)-2-oxopropyl phosphate + H2O (R03457, EC 4.2.1.19). Catalysed by imidazoleglycerol-phosphate dehydratase: hisB (JN531_006310).
7) 3-(Imidazol-4-yl)-2-oxopropyl phosphate => L-Histidinol phosphate. L-Histidinol phosphate + 2-Oxoglutarate <=> 3-(Imidazol-4-yl)-2-oxopropyl phosphate + L-Glutamate (R03243, EC 2.6.1.9). Catalysed by histidinol-phosphate aminotransferase: hisC (JN531_015270).
8) L-Histidinol phosphate => L-Histidinol. L-Histidinol phosphate + H2O <=> L-Histidinol + Orthophosphate (R03013, EC 3.1.3.15). Catalysed by histidinol-phosphatase: JN531_008795.
9) L-Histidinol => L-Histidinal. L-Histidinol + NAD+ <=> L-Histidinal + NADH + H+ (R03012, EC 1.1.1.23). Catalysed by histidinol dehydrogenase: hisD (JN531_003140).
10) L-Histidinal => L-Histidine. L-Histidinal + H2O + NAD+ <=> L-Histidine + NADH + H+ (R01163, EC 1.1.1.23). Catalysed by histidinol dehydrogenase: hisD.

Shikimate pathway, phosphoenolpyruvate + erythrose-4P => chorismate (module M00022, complete in this genome)
1) Phosphoenolpyruvate + D-Erythrose 4-phosphate => 2-Dehydro-3-deoxy-D-arabino-heptonate 7-phosphate. Phosphoenolpyruvate + D-Erythrose 4-phosphate + H2O <=> 2-Dehydro-3-deoxy-D-arabino-heptonate 7-phosphate + Orthophosphate (R01826, EC 2.5.1.54). Catalysed by 3-deoxy-7-phosphoheptulonate synthase: JN531_008325, JN531_010855.
2) 2-Dehydro-3-deoxy-D-arabino-heptonate 7-phosphate => 3-Dehydroquinate. 2-Dehydro-3-deoxy-D-arabino-heptonate 7-phosphate <=> 3-Dehydroquinate + Orthophosphate (R03083, EC 4.2.3.4). Catalysed by 3-dehydroquinate synthase: aroB (JN531_006070).
3) 3-Dehydroquinate => 3-Dehydroshikimate. 3-Dehydroquinate <=> 3-Dehydroshikimate + H2O (R03084, EC 4.2.1.10). Catalysed by 3-dehydroquinate dehydratase II: aroQ (JN531_010960).
4) 3-Dehydroshikimate => Shikimate. Shikimate + NADP+ <=> 3-Dehydroshikimate + NADPH + H+ (R02413, EC 1.1.1.25). Catalysed by shikimate dehydrogenase: aroE (JN531_006350).
5) Shikimate => Shikimate 3-phosphate. ATP + Shikimate <=> ADP + Shikimate 3-phosphate (R02412, EC 2.7.1.71). Catalysed by shikimate kinase: JN531_006075.
6) Shikimate 3-phosphate => 5-O-(1-Carboxyvinyl)-3-phosphoshikimate. Phosphoenolpyruvate + Shikimate 3-phosphate <=> Orthophosphate + 5-O-(1-Carboxyvinyl)-3-phosphoshikimate (R03460, EC 2.5.1.19). Catalysed by 3-phosphoshikimate 1-carboxyvinyltransferase: aroA (JN531_015260).
7) 5-O-(1-Carboxyvinyl)-3-phosphoshikimate => Chorismate. 5-O-(1-Carboxyvinyl)-3-phosphoshikimate <=> Chorismate + Orthophosphate (R01714, EC 4.2.3.5). Catalysed by chorismate synthase: aroC (JN531_015205).

Tryptophan biosynthesis, chorismate => tryptophan (module M00023, complete in this genome)
1) Chorismate => Anthranilate. Chorismate + Ammonia <=> Anthranilate + Pyruvate + H2O (R00985, EC 4.1.3.27). Catalysed by anthranilate synthase component I: trpE (JN531_004480); anthranilate synthase component II: JN531_003645. Alternatively: Chorismate + L-Glutamine <=> Anthranilate + Pyruvate + L-Glutamate (R00986, EC 4.1.3.27). Catalysed by anthranilate synthase component I: trpE; anthranilate synthase component II: JN531_003645.
2) Anthranilate => N-(5-Phospho-D-ribosyl)anthranilate. N-(5-Phospho-D-ribosyl)anthranilate + Diphosphate <=> Anthranilate + 5-Phospho-alpha-D-ribose 1-diphosphate (R01073, EC 2.4.2.18). Catalysed by anthranilate phosphoribosyltransferase: trpD (JN531_003640).
3) N-(5-Phospho-D-ribosyl)anthranilate <=> 1-(2-Carboxyphenylamino)-1-deoxy-D-ribulose 5-phosphate (R03509, EC 5.3.1.24). Catalysed by phosphoribosylanthranilate isomerase: JN531_014875.
4) 1-(2-Carboxyphenylamino)-1-deoxy-D-ribulose 5-phosphate => Indoleglycerol phosphate. 1-(2-Carboxyphenylamino)-1-deoxy-D-ribulose 5-phosphate <=> Indoleglycerol phosphate + CO2 + H2O (R03508, EC 4.1.1.48). Catalysed by indole-3-glycerol phosphate synthase: trpC (JN531_003635).
5) Indoleglycerol phosphate => L-Tryptophan. L-Serine + Indoleglycerol phosphate <=> L-Tryptophan + D-Glyceraldehyde 3-phosphate + H2O (R02722, EC 4.2.1.20). Catalysed by tryptophan synthase alpha chain: trpA (JN531_014865); tryptophan synthase beta chain: trpB (JN531_014870).

Glycolysis, core module involving three-carbon compounds (module M00002, complete in this genome)
1) Glycerone phosphate <=> D-Glyceraldehyde 3-phosphate. D-Glyceraldehyde 3-phosphate <=> Glycerone phosphate (R01015, EC 5.3.1.1). Catalysed by triosephosphate isomerase (TIM): tpiA (JN531_012025).
2) D-Glyceraldehyde 3-phosphate <=> 3-Phospho-D-glyceroyl phosphate. D-Glyceraldehyde 3-phosphate + Orthophosphate + NAD+ <=> 3-Phospho-D-glyceroyl phosphate + NADH + H+ (R01061, EC 1.2.1.12). Catalysed by glyceraldehyde 3-phosphate dehydrogenase (phosphorylating): gap (JN531_002265).
3) 3-Phospho-D-glyceroyl phosphate <=> 3-Phospho-D-glycerate. ATP + 3-Phospho-D-glycerate <=> ADP + 3-Phospho-D-glyceroyl phosphate (R01512, EC 2.7.2.3). Catalysed by phosphoglycerate kinase: JN531_002260.
4) 3-Phospho-D-glycerate <=> 2-Phospho-D-glycerate. 2-Phospho-D-glycerate <=> 3-Phospho-D-glycerate (R01518, EC 5.4.2.11). Catalysed by 2,3-bisphosphoglycerate-dependent phosphoglycerate mutase: gpmA (JN531_002540).
5) 2-Phospho-D-glycerate <=> Phosphoenolpyruvate. 2-Phospho-D-glycerate <=> Phosphoenolpyruvate + H2O (R00658, EC 4.2.1.11). Catalysed by enolase 1/2/3: eno (JN531_013630).
6) Phosphoenolpyruvate => Pyruvate. ATP + Pyruvate <=> ADP + Phosphoenolpyruvate (R00200, EC 2.7.1.40). Catalysed by pyruvate kinase: pyk (JN531_007430).

Threonine biosynthesis, aspartate => homoserine => threonine (module M00018, complete in this genome)
1) L-Aspartate => 4-Phospho-L-aspartate. ATP + L-Aspartate <=> ADP + 4-Phospho-L-aspartate (R00480, EC 2.7.2.4). Catalysed by aspartate kinase: JN531_009925.
2) 4-Phospho-L-aspartate => L-Aspartate 4-semialdehyde. L-Aspartate 4-semialdehyde + Orthophosphate + NADP+ <=> 4-Phospho-L-aspartate + NADPH + H+ (R02291, EC 1.2.1.11). Catalysed by aspartate-semialdehyde dehydrogenase: JN531_014895, asd (JN531_014900).
3) L-Aspartate 4-semialdehyde => L-Homoserine. L-Homoserine + NAD+ <=> L-Aspartate 4-semialdehyde + NADH + H+ (R01773, EC 1.1.1.3). Catalysed by homoserine dehydrogenase: JN531_013690. Alternatively: L-Homoserine + NADP+ <=> L-Aspartate 4-semialdehyde + NADPH + H+ (R01775, EC 1.1.1.3). Catalysed by homoserine dehydrogenase: JN531_013690.
4) L-Homoserine => O-Phospho-L-homoserine. ATP + L-Homoserine <=> ADP + O-Phospho-L-homoserine (R01771, EC 2.7.1.39). Catalysed by homoserine kinase type II: JN531_007800.
5) O-Phospho-L-homoserine => L-Threonine. O-Phospho-L-homoserine + H2O <=> L-Threonine + Orthophosphate (R01466, EC 4.2.3.1). Catalysed by threonine synthase: thrC (JN531_013695).

Citrate cycle, first carbon oxidation, oxaloacetate => 2-oxoglutarate (module M00010, complete in this genome)
1) Oxaloacetate + Acetyl-CoA => Citrate. Citrate + CoA <=> Acetyl-CoA + H2O + Oxaloacetate (R00351, EC 2.3.3.1, 2.3.3.5). Catalysed by citrate synthase: JN531_006115; 2-methylcitrate synthase: prpC (JN531_006980).
2) Citrate => Isocitrate. Citrate <=> cis-Aconitate + H2O (R01325, EC 4.2.1.3). Catalysed by aconitate hydratase: acnA (JN531_014185). Then: Isocitrate <=> cis-Aconitate + H2O (R01900, EC 4.2.1.3). Catalysed by aconitate hydratase: acnA. Alternatively: Citrate <=> Isocitrate (R01324, EC 4.2.1.3). Catalysed by aconitate hydratase: acnA.
3) Isocitrate => 2-Oxoglutarate. Isocitrate + NAD+ <=> 2-Oxoglutarate + CO2 + NADH + H+ (R00709, EC 1.1.1.41). Catalysed by isocitrate dehydrogenase (NAD+): JN531_004365.

Proline biosynthesis, glutamate => proline (module M00015, complete in this genome)
1) L-Glutamate => L-Glutamyl 5-phosphate. ATP + L-Glutamate <=> ADP + L-Glutamyl 5-phosphate (R00239, EC 2.7.2.11). Catalysed by glutamate 5-kinase: proB (JN531_000730).
2) L-Glutamyl 5-phosphate => L-Glutamate 5-semialdehyde. L-Glutamate 5-semialdehyde + Orthophosphate + NADP+ <=> L-Glutamyl 5-phosphate + NADPH + H+ (R03313, EC 1.2.1.41). Catalysed by glutamate-5-semialdehyde dehydrogenase: JN531_003605.
3) L-Glutamate 5-semialdehyde => (S)-1-Pyrroline-5-carboxylate. L-Glutamate 5-semialdehyde <=> (S)-1-Pyrroline-5-carboxylate + H2O (R03314). Non-enzymatic.
4) (S)-1-Pyrroline-5-carboxylate => L-Proline. L-Proline + NADP+ <=> (S)-1-Pyrroline-5-carboxylate + NADPH + H+ (R01251, EC 1.5.1.2). Catalysed by pyrroline-5-carboxylate reductase: proC (JN531_010310).

Arginine biosynthesis, ornithine => arginine (module M00844, complete in this genome)
1) Carbamoyl phosphate + L-Ornithine => L-Citrulline. Carbamoyl phosphate + L-Ornithine <=> Orthophosphate + L-Citrulline (R01398, EC 2.1.3.3). Catalysed by ornithine carbamoyltransferase: argF (JN531_013850).
2) L-Citrulline + L-Aspartate => N-(L-Arginino)succinate. ATP + L-Citrulline + L-Aspartate <=> AMP + Diphosphate + N-(L-Arginino)succinate (R01954, EC 6.3.4.5). Catalysed by argininosuccinate synthase: JN531_009625.
3) N-(L-Arginino)succinate => L-Arginine + Fumarate. N-(L-Arginino)succinate <=> Fumarate + L-Arginine (R01086, EC 4.3.2.1). Catalysed by argininosuccinate lyase: argH (JN531_008530).

Lysine biosynthesis, succinyl-DAP pathway, aspartate => lysine (module M00016, partly present)
1) L-Aspartate => 4-Phospho-L-aspartate. Reaction R00480 (JN531_009925), as in step 1 of module M00018.
2) 4-Phospho-L-aspartate => L-Aspartate 4-semialdehyde. Reaction R02291 (JN531_014895, asd), as in step 2 of module M00018.
3) L-Aspartate 4-semialdehyde => (2S,4S)-4-Hydroxy-2,3,4,5-tetrahydrodipicolinate. L-Aspartate 4-semialdehyde + Pyruvate <=> (2S,4S)-4-Hydroxy-2,3,4,5-tetrahydrodipicolinate + H2O (R10147, EC 4.3.3.7). Catalysed by 4-hydroxy-tetrahydrodipicolinate synthase: dapA (JN531_016410).
4) (2S,4S)-4-Hydroxy-2,3,4,5-tetrahydrodipicolinate => 2,3,4,5-Tetrahydrodipicolinate. 2,3,4,5-Tetrahydrodipicolinate + NAD+ + H2O <=> (2S,4S)-4-Hydroxy-2,3,4,5-tetrahydrodipicolinate + NADH + H+ (R04198, EC 1.17.1.8). Catalysed by 4-hydroxy-tetrahydrodipicolinate reductase: dapB (JN531_011985). Alternatively: 2,3,4,5-Tetrahydrodipicolinate + NADP+ + H2O <=> (2S,4S)-4-Hydroxy-2,3,4,5-tetrahydrodipicolinate + NADPH + H+ (R04199, EC 1.17.1.8). Catalysed by 4-hydroxy-tetrahydrodipicolinate reductase: dapB.
5) 2,3,4,5-Tetrahydrodipicolinate => N-Succinyl-2-L-amino-6-oxoheptanedioate. Succinyl-CoA + 2,3,4,5-Tetrahydrodipicolinate + H2O <=> CoA + N-Succinyl-2-L-amino-6-oxoheptanedioate (R04365, EC 2.3.1.117). Catalysed by 2,3,4,5-tetrahydropyridine-2,6-dicarboxylate N-succinyltransferase: dapD (JN531_013510).
6) N-Succinyl-2-L-amino-6-oxoheptanedioate => N-Succinyl-LL-2,6-diaminoheptanedioate. Reaction R04475. No gene is listed for this step.
7) N-Succinyl-LL-2,6-diaminoheptanedioate => LL-2,6-Diaminoheptanedioate. N-Succinyl-LL-2,6-diaminoheptanedioate + H2O <=> Succinate + LL-2,6-Diaminoheptanedioate (R02734, EC 3.5.1.18). Catalysed by succinyl-diaminopimelate desuccinylase: dapE (JN531_013505).
8) LL-2,6-Diaminoheptanedioate <=> meso-2,6-Diaminoheptanedioate (R02735, EC 5.1.1.7). Catalysed by diaminopimelate epimerase: dapF (JN531_008670).
9) meso-2,6-Diaminoheptanedioate => L-Lysine. meso-2,6-Diaminoheptanedioate <=> L-Lysine + CO2 (R00451, EC 4.1.1.20). Catalysed by diaminopimelate decarboxylase: lysA (JN531_008455).

Methionine biosynthesis, aspartate => homoserine => methionine (module M00017, partly present)
1) L-Aspartate => 4-Phospho-L-aspartate. Reaction R00480 (JN531_009925), as in step 1 of module M00018.
2) 4-Phospho-L-aspartate => L-Aspartate 4-semialdehyde. Reaction R02291 (JN531_014895, asd), as in step 2 of module M00018.
3) L-Aspartate 4-semialdehyde => L-Homoserine. Reaction R01773 (JN531_013690), as in step 3 of module M00018. Alternatively: Reaction R01775 (JN531_013690), as in step 3 of module M00018.
4) L-Homoserine => O-Succinyl-L-homoserine. Succinyl-CoA + L-Homoserine <=> CoA + O-Succinyl-L-homoserine (R01777, EC 2.3.1.46). Catalysed by homoserine O-acetyltransferase/O-succinyltransferase: JN531_010300.
5) O-Succinyl-L-homoserine => L-Cystathionine. Reaction R03260. No gene is listed for this step.
6) From the product of step 3: L-Homoserine => O-Phospho-L-homoserine. Reaction R01771 (JN531_007800), as in step 4 of module M00018.
7) O-Phospho-L-homoserine => L-Cystathionine. Reaction R13363. No gene is listed for this step.
8) L-Cystathionine => L-Homocysteine. Reaction R01286. No gene is listed for this step.
9) L-Homocysteine => L-Methionine. 5-Methyltetrahydrofolate + L-Homocysteine <=> Tetrahydrofolate + L-Methionine (R00946, EC 2.1.1.13). Catalysed by 5-methyltetrahydrofolate--homocysteine methyltransferase: metH (JN531_007190).

Ornithine biosynthesis, glutamate => ornithine (module M00028, partly present)
1) L-Glutamate => N-Acetyl-L-glutamate. Acetyl-CoA + L-Glutamate <=> CoA + N-Acetyl-L-glutamate (R00259, EC 2.3.1.1). Catalysed by glutamate N-acetyltransferase / amino-acid N-acetyltransferase: argJ (JN531_002125); amino-acid N-acetyltransferase: argA (JN531_010575).
2) N-Acetyl-L-glutamate => N-Acetyl-L-glutamate 5-phosphate. ATP + N-Acetyl-L-glutamate <=> ADP + N-Acetyl-L-glutamate 5-phosphate (R02649, EC 2.7.2.8). Catalysed by acetylglutamate kinase: argB (JN531_005205).
3) N-Acetyl-L-glutamate 5-phosphate => N-Acetyl-L-glutamate 5-semialdehyde. N-Acetyl-L-glutamate 5-semialdehyde + Orthophosphate + NADP+ <=> N-Acetyl-L-glutamate 5-phosphate + NADPH + H+ (R03443, EC 1.2.1.38). Catalysed by N-acetyl-gamma-glutamyl-phosphate reductase: argC (JN531_007675).
4) N-Acetyl-L-glutamate 5-semialdehyde => N-Acetylornithine. Reaction R02283. No gene is listed for this step.
5) N-Acetylornithine => L-Ornithine. N-Acetylornithine + L-Glutamate <=> L-Ornithine + N-Acetyl-L-glutamate (R02282, EC 2.3.1.35). Catalysed by glutamate N-acetyltransferase / amino-acid N-acetyltransferase: argJ.

Pentose phosphate pathway, non-oxidative phase, fructose-6P => ribose-5P (module M00007, partly present)
1) D-Fructose 6-phosphate + D-Glyceraldehyde 3-phosphate <=> D-Erythrose 4-phosphate + D-Xylulose 5-phosphate (R01067, EC 2.2.1.1). Catalysed by transketolase: tkt (JN531_002270).
2) D-Erythrose 4-phosphate + D-Fructose 6-phosphate <=> Sedoheptulose 7-phosphate + D-Glyceraldehyde 3-phosphate. Reaction R08575. No gene is listed for this step.
3) Sedoheptulose 7-phosphate + D-Glyceraldehyde 3-phosphate <=> D-Ribose 5-phosphate + D-Xylulose 5-phosphate (R01641, EC 2.2.1.1). Catalysed by transketolase: tkt.
4) D-Xylulose 5-phosphate <=> D-Ribulose 5-phosphate. D-Ribulose 5-phosphate <=> D-Xylulose 5-phosphate (R01529, EC 5.1.3.1). Catalysed by ribulose-phosphate 3-epimerase: rpe (JN531_004485).
5) D-Ribulose 5-phosphate <=> D-Ribose 5-phosphate. D-Ribose 5-phosphate <=> D-Ribulose 5-phosphate (R01056, EC 5.3.1.6). Catalysed by ribose 5-phosphate isomerase A: rpiA (JN531_009845).

Isoleucine biosynthesis, pyruvate => 2-oxobutanoate (module M00535, partly present)
1) Pyruvate => (R)-2-Methylmalate. Reaction R07399. No gene is listed for this step.
2) (R)-2-Methylmalate => 2-Methylmaleate. (R)-2-Methylmalate <=> 2-Methylmaleate + H2O (R03896, EC 4.2.1.35). Catalysed by 3-isopropylmalate/(R)-2-methylmalate dehydratase large subunit: leuC (JN531_014925); 3-isopropylmalate/(R)-2-methylmalate dehydratase small subunit: leuD (JN531_014910).
3) 2-Methylmaleate => D-erythro-3-Methylmalate. 2-Methylmaleate + H2O <=> D-erythro-3-Methylmalate (R03898, EC 4.2.1.35). Catalysed by 3-isopropylmalate/(R)-2-methylmalate dehydratase large subunit: leuC; 3-isopropylmalate/(R)-2-methylmalate dehydratase small subunit: leuD.
4) D-erythro-3-Methylmalate => 2-Oxobutanoate. 2-Oxobutanoate + CO2 + NADH + H+ <=> D-erythro-3-Methylmalate + NAD+ (R00994, EC 1.1.1.85). Catalysed by 3-isopropylmalate dehydrogenase: leuB (JN531_014905).

Serine biosynthesis, glycerate-3P => serine (module M00020, partly present)
1) 3-Phospho-D-glycerate <=> 3-Phosphonooxypyruvate. 3-Phospho-D-glycerate + NAD+ <=> 3-Phosphonooxypyruvate + NADH + H+ (R01513, EC 1.1.1.95). Catalysed by D-3-phosphoglycerate dehydrogenase / 2-oxoglutarate reductase: JN531_015280.
2) 3-Phosphonooxypyruvate <=> O-Phospho-L-serine. O-Phospho-L-serine + 2-Oxoglutarate <=> 3-Phosphonooxypyruvate + L-Glutamate (R04173, EC 2.6.1.52). Catalysed by phosphoserine aminotransferase: serC (JN531_015285).
3) O-Phospho-L-serine => L-Serine. Reaction R00582. No gene is listed for this step.

Further reactions
  L-Threonine => 2-Oxobutanoate. L-Threonine <=> 2-Oxobutanoate + Ammonia (R00996, EC 4.3.1.19). Catalysed by threonine dehydratase: ilvA (JN531_010315).
  L-Methionine => S-Adenosyl-L-methionine. Orthophosphate + Diphosphate + S-Adenosyl-L-methionine <=> ATP + L-Methionine + H2O (R00177, EC 2.5.1.6). Catalysed by S-adenosylmethionine synthetase: metK (JN531_009050).
  D-Fructose 1,6-bisphosphate <=> D-Glyceraldehyde 3-phosphate. D-Fructose 1,6-bisphosphate <=> Glycerone phosphate + D-Glyceraldehyde 3-phosphate (R01068, EC 4.1.2.13). Catalysed by fructose-bisphosphate aldolase, class I: JN531_013490.
  Chorismate <=> Prephenate (R01715, EC 5.4.99.5). Catalysed by chorismate mutase / prephenate dehydratase: pheA (JN531_015275).
  Prephenate => Phenylpyruvate. Prephenate <=> Phenylpyruvate + H2O + CO2 (R01373, EC 4.2.1.51). Catalysed by chorismate mutase / prephenate dehydratase: pheA.
  Phenylpyruvate => L-Phenylalanine. L-Phenylalanine + 2-Oxoglutarate <=> Phenylpyruvate + L-Glutamate (R00694, EC 2.6.1.1, 2.6.1.9). Catalysed by aspartate aminotransferase: JN531_001770; histidinol-phosphate aminotransferase: hisC.
  3-(4-Hydroxyphenyl)pyruvate => L-Tyrosine. L-Tyrosine + 2-Oxoglutarate <=> 3-(4-Hydroxyphenyl)pyruvate + L-Glutamate (R00734, EC 2.6.1.1, 2.6.1.9). Catalysed by aspartate aminotransferase: JN531_001770; histidinol-phosphate aminotransferase: hisC.
  L-Arogenate => L-Phenylalanine. L-Arogenate <=> L-Phenylalanine + H2O + CO2 (R00691, EC 4.2.1.51). Catalysed by chorismate mutase / prephenate dehydratase: pheA.
  L-Serine => O-Acetyl-L-serine. L-Serine + Acetyl-CoA <=> O-Acetyl-L-serine + CoA (R00586, EC 2.3.1.30). Catalysed by serine O-acetyltransferase: cysE (JN531_001000).
  D-Ribose 5-phosphate => 5-Phospho-alpha-D-ribose 1-diphosphate. ATP + D-Ribose 5-phosphate <=> AMP + 5-Phospho-alpha-D-ribose 1-diphosphate (R01049, EC 2.7.6.1). Catalysed by ribose-phosphate pyrophosphokinase: JN531_011370.
  Pyruvate => Oxaloacetate. ATP + Pyruvate + HCO3- <=> ADP + Orthophosphate + Oxaloacetate (R00344, EC 6.4.1.1). Catalysed by pyruvate carboxylase: JN531_006690.
  3-Methyl-2-oxobutanoic acid => alpha-Isopropylmalate. alpha-Isopropylmalate + CoA <=> Acetyl-CoA + 3-Methyl-2-oxobutanoic acid + H2O (R01213, EC 2.3.3.13). Catalysed by 2-isopropylmalate synthase: leuA (JN531_013435).
  alpha-Isopropylmalate => (2R,3S)-3-Isopropylmalate. (2R,3S)-3-Isopropylmalate <=> alpha-Isopropylmalate (R10170, EC 4.2.1.33). Catalysed by 3-isopropylmalate/(R)-2-methylmalate dehydratase large subunit: leuC; 3-isopropylmalate/(R)-2-methylmalate dehydratase small subunit: leuD.
  (2R,3S)-3-Isopropylmalate => 4-Methyl-2-oxopentanoate. (2R,3S)-3-Isopropylmalate + NAD+ <=> 4-Methyl-2-oxopentanoate + CO2 + NADH + H+ (R10052, EC 1.1.1.85). Catalysed by 3-isopropylmalate dehydrogenase: leuB.
  L-Aspartate <=> Oxaloacetate. L-Aspartate + 2-Oxoglutarate <=> Oxaloacetate + L-Glutamate (R00355, EC 2.6.1.1). Catalysed by aspartate aminotransferase: JN531_001770.
  L-Aspartate => L-Asparagine. ATP + L-Aspartate + L-Glutamine + H2O <=> AMP + Diphosphate + L-Asparagine + L-Glutamate (R00578, EC 6.3.5.4). Catalysed by asparagine synthase (glutamine-hydrolysing): JN531_010055.
  L-Glutamate => L-Glutamine. ATP + L-Glutamate + Ammonia <=> ADP + Orthophosphate + L-Glutamine (R00253, EC 6.3.1.2). Catalysed by glutamine synthetase: glnA (JN531_007370).
  L-Glutamine => L-Glutamate. 2 L-Glutamate + NADP+ <=> L-Glutamine + 2-Oxoglutarate + NADPH + H+ (R00114, EC 1.4.1.13). Catalysed by glutamate synthase (NADPH) large chain: gltB (JN531_006055); glutamate synthase (NADPH) small chain: JN531_006050.
  Glycine <=> L-Serine. 5,10-Methylenetetrahydrofolate + Glycine + H2O <=> Tetrahydrofolate + L-Serine (R00945, EC 2.1.2.1). Catalysed by glycine hydroxymethyltransferase: JN531_013910.
  L-Serine => Pyruvate. L-Serine <=> Pyruvate + Ammonia (R00220, EC 4.3.1.19). Catalysed by threonine dehydratase: ilvA.
  (S)-1-Pyrroline-5-carboxylate => L-Proline. L-Proline + NAD+ <=> (S)-1-Pyrroline-5-carboxylate + NADH + H+ (R01248, EC 1.5.1.2). Catalysed by pyrroline-5-carboxylate reductase: proC.
  O-Acetyl-L-serine => S-Sulfo-L-cysteine. O-Acetyl-L-serine + Thiosulfate <=> S-Sulfo-L-cysteine + Acetate (R03132, EC 2.5.1.144). Catalysed by S-sulfo-L-cysteine synthase (O-acetyl-L-serine-dependent): cysM (JN531_015880).
  L-Histidinol => L-Histidine. L-Histidinol + 2 NAD+ + H2O <=> L-Histidine + 2 NADH + 2 H+ (R01158, EC 1.1.1.23). Catalysed by histidinol dehydrogenase: hisD.
  L-Leucine <=> 4-Methyl-2-oxopentanoate. L-Leucine + 2-Oxoglutarate <=> 4-Methyl-2-oxopentanoate + L-Glutamate (R01090, EC 2.6.1.42). Catalysed by branched-chain amino acid aminotransferase: JN531_004270, JN531_015800.

Modules complete in this genome
  Valine/isoleucine biosynthesis, pyruvate => valine / 2-oxobutanoate => isoleucine (M00019)
  Shikimate pathway, phosphoenolpyruvate + erythrose-4P => chorismate (M00022)
  Tryptophan biosynthesis, chorismate => tryptophan (M00023)
  Histidine biosynthesis, PRPP => histidine (M00026)
  Citrate cycle, first carbon oxidation, oxaloacetate => 2-oxoglutarate (M00010)
  Glycolysis, core module involving three-carbon compounds (M00002)
  PRPP biosynthesis, ribose-5P => PRPP (M00005)
  Proline biosynthesis, glutamate => proline (M00015)
  Threonine biosynthesis, aspartate => homoserine => threonine (M00018)
  Isoleucine biosynthesis, threonine => 2-oxobutanoate => isoleucine (M00570)
  Leucine biosynthesis, 2-oxoisovalerate => 2-oxoisocaproate (M00432)
  Arginine biosynthesis, ornithine => arginine (M00844)
